Lactobacillus sakei strain RI-517 (Tjmoutinho/Lactobacillus): genome-scale metabolic model of Latilactobacillus sakei
File 1599.68.xml in the GitHub repository Tjmoutinho/Lactobacillus.

The model has 936 reactions, 987 metabolites and 458 genes. Metabolites by compartment: cytosol 894, extracellular 93.
The model file names no subsystems; reactions are grouped by the subsystem or pathway that their identifiers have in BiGG, VMH, KEGG or MetaCyc, so a group may be only a fragment of its pathway.

Subsystems (reactions, genes):
- Reactions with no subsystem: 265, 189
- Transport: 95, 64
- Exchange and demand reactions: 94, 0
- Purine metabolism: 52, 43
- Pyrimidine metabolism: 39, 41
- Glycolysis / Gluconeogenesis: 21, 27
- Fatty acid biosynthesis: 19, 5
- Amino sugar and nucleotide sugar metabolism: 17, 18
- Porphyrin and chlorophyll metabolism: 17, 4
- Galactose metabolism: 13, 10
- Pentose phosphate pathway: 13, 13
- Pentose and glucuronate interconversions: 12, 13
- Pantothenate and CoA biosynthesis: 11, 7
- Glycine, serine and threonine metabolism: 10, 12
- One carbon pool by folate: 10, 7
- Terpenoid backbone biosynthesis: 10, 9
- Nicotinate and nicotinamide metabolism: 10, 8
- Folate biosynthesis: 9, 7
- Propanoate metabolism: 9, 11
- Glycerophospholipid metabolism: 9, 10
- Pyruvate metabolism: 8, 14
- Peptidoglycan biosynthesis: 7, 5
- Thiamine metabolism: 7, 9
- Fructose and mannose metabolism: 7, 7
- Arginine and proline metabolism: 7, 5
- Ubiquinone and other terpenoid-quinone biosynthesis: 7, 1
- Primary bile acid biosynthesis: 6, 2
- Fatty acid elongation: 6, 1
- Alanine, aspartate and glutamate metabolism: 6, 6
- Anthocyanin biosynthesis: 6, 1
- Glyoxylate and dicarboxylate metabolism: 5, 4
- Glutathione metabolism: 4, 3
- Cysteine and methionine metabolism: 4, 4
- Phenylalanine, tyrosine and tryptophan biosynthesis: 4, 4
- Streptomycin biosynthesis: 4, 4
- Atrazine degradation: 4, 3
- Retinol metabolism: 4, 5
- Starch and sucrose metabolism: 4, 3
- Valine, leucine and isoleucine degradation: 4, 1
- Methane metabolism: 3, 4
- Butanoate metabolism: 3, 2
- Lysine biosynthesis: 3, 0
- Drug metabolism - cytochrome P450: 3, 4
- Histidine metabolism: 3, 3
- Glycerolipid metabolism: 3, 6
- D-Glutamine and D-glutamate metabolism: 3, 2
- glycerol-3-phosphate to cytochrome bo oxidase electron transfer: 2, 1
- Vitamin B6 metabolism: 2, 1
- Ascorbate and aldarate metabolism: 2, 2
- Taurine and hypotaurine metabolism: 2, 4
- Inositol phosphate metabolism: 2, 1
- Fatty Acid Degradation: 2, 5
- Steroid biosynthesis: 2, 1
- Riboflavin metabolism: 2, 1
- Carbon fixation in photosynthetic organisms: 2, 2
- Ether lipid metabolism: 2, 1
- superpathway of chorismate metabolism: 2, 3
- Lysine degradation: 2, 1
- Chloroalkane and chloroalkene degradation: 2, 4
- Naphthalene degradation: 2, 4
- D-Alanine metabolism: 2, 2
- Carotenoid biosynthesis: 2, 2
- Benzoate degradation: 2, 1
- Zeatin biosynthesis: 2, 1
- Drug metabolism - other enzymes: 2, 2
- Tyrosine metabolism: 2, 6
- glycine betaine biosynthesis IV (from glycine): 2, 0
- (aminomethyl)phosphonate degradation: 1, 1
- beta-Alanine metabolism: 1, 1
- Phosphonate and phosphinate metabolism: 1, 1
- pyruvate fermentation to opines: 1, 2
- Phenylalanine metabolism: 1, 1
- poly(ribitol phosphate) wall teichoic acid biosynthesis I (B. subtilis): 1, 1
- fructan biosynthesis: 1, 1
- glycerol degradation I: 1, 3
- citrate lyase activation: 1, 1
- Sphingolipid metabolism: 1, 1
- Clavulanic acid biosynthesis: 1, 2
- Synthesis and degradation of ketone bodies: 1, 1
- Lipoic acid metabolism: 1, 1
- succinoglycan biosynthesis: 1, 1
- superoxide radicals degradation: 1, 1
- Flavone and flavonol biosynthesis: 1, 1
- rubber biosynthesis: 1, 1
- Nitrogen metabolism: 1, 1
- sophoraflavanone G biosynthesis: 1, 1
- heterolactic fermentation: 1, 2
- ATP biosynthesis: 1, 5
- Geraniol degradation: 1, 1
- Lipopolysaccharide biosynthesis: 1, 1
- aerobic respiration I (cytochrome c): 1, 1
- Cyanoamino acid metabolism: 1, 1
- Metabolism of xenobiotics by cytochrome P450: 1, 4
- Glycosphingolipid biosynthesis - ganglio series: 1, 1
- C5-Branched dibasic acid metabolism: 1, 1
- sedoheptulose bisphosphate bypass: 1, 2
- pentose phosphate pathway (oxidative branch) I: 1, 1
- Monoterpenoid biosynthesis: 1, 1
- superpathway of pentose and pentitol degradation: 1, 1
- L-leucine degradation I: 1, 0
- enterobacterial common antigen biosynthesis: 1, 0

Biomass reaction GramPositiveBiomass auto biomass: 41.2914 ATP + 0.00793966 NAD + 0.00793966 NADP + 0.00793966 CoA + 0.00793966 FAD + 0.00793966 Pyridoxal phosphate + 0.00793966 S-Adenosyl-L-methionine + 0.261005 L-Glutamate + 0.00793966 Heme + 0.00793966 Mn2+ + 0.409331 Glycine + 0.00793966 Zn2+ + 0.267561 L-Alanine + 0.0424026 GTP + 0.323695 L-Lysine + 0.148326 L-Aspartate + 0.00793966 GSH + 0.00793966 Sulfate + 0.193398 L-Arginine + 0.0261242 CTP + 0.261005 L-Glutamine + 0.216753 L-Serine + 0.00793966 TPP + 0.00793966 Cu2+ + 0.113498 L-Methionine + 0.0282247 UTP + 0.00793966 Ca2+ + 0.0544956 L-Tryptophan + 0.176189 L-Phenylalanine + 41.257 H+ + 0.11104 L-Tyrosine + 0.056954 L-Cysteine + 0.00793966 Tetrahydrofolate + 0.00793966 Cl- + 0.34746 L-Leucine + 0.0158568 dATP + 0.00793966 Putrescine + 0.0819482 L-Histidine + 0.161028 L-Proline + 0.148326 L-Asparagine + 0.00793966 Co2+ + 0.307716 L-Valine + 0.186842 L-Threonine + 0.00793966 Calomide + 0.00793966 10-Formyltetrahydrofolate + 0.00793966 K+ + 0.00793966 Riboflavin + 0.0110191 dGTP + 0.00793966 Mg + 0.00793966 Spermidine + 0.270429 L-Isoleucine + 0.00793966 5-Methyltetrahydrofolate + 0.0110191 dCTP + 0.0158568 TTP + 0.00793966 Siroheme + 0.00180606 Bactoprenyl diphosphate + 0.00793966 Fe2+ + 0.00793966 fe3 + 0.00180606 tcam + 0.00793966 ACP + 0.00793966 2-Demethylmenaquinone 8 + 0.00793966 Menaquinone 8 + 0.00858713 phosphatidylethanolamine dioctadecanoyl + 0.00858713 Phosphatidylglycerol dioctadecanoyl + 0.00793966 Ubiquinone-8 + 0.00180606 Peptidoglycan polymer (n subunits) + 0.00180606 glycerol teichoic acid (n=45), linked, unsubstituted + 0.00180606 glycerol teichoic acid (n=45), linked, D-ala substituted + 0.00180606 glycerol teichoic acid (n=45), linked, glucose substituted + 0.00858713 Diisoheptadecanoylphosphatidylethanolamine + 0.00858713 Dianteisoheptadecanoylphosphatidylethanolamine + 0.00858713 Diisoheptadecanoylphosphatidylglycerol + 0.00858713 Dianteisoheptadecanoylphosphatidylglycerol + 0.00180606 Stearoyllipoteichoic acid (n=24), linked, unsubstituted + 0.00180606 Isoheptadecanoyllipoteichoic acid (n=24), linked, unsubstituted + 0.00180606 Anteisoheptadecanoyllipoteichoic acid (n=24), linked, unsubstituted + 0.00180606 Stearoyllipoteichoic acid (n=24), linked, glucose substituted + 0.00180606 Isoheptadecanoyllipoteichoic acid (n=24), linked, glucose substituted + 0.00180606 Anteisoheptadecanoyllipoteichoic acid (n=24), linked, glucose substituted + 0.00180606 Stearoyllipoteichoic acid (n=24), linked, N-acetyl-D-glucosamine + 0.00180606 Isoheptadecanoyllipoteichoic acid (n=24), linked, N-acetyl-D-glucosamine + 0.00180606 Anteisoheptadecanoyllipoteichoic acid (n=24), linked, N-acetyl-D-glucosamine + 0.00180606 Stearoyllipoteichoic acid (n=24), linked, D-alanine substituted + 0.00180606 Isoheptadecanoyllipoteichoic acid (n=24), linked, D-alanine substituted + 0.00180606 Anteisoheptadecanoyllipoteichoic acid (n=24), linked, D-alanine substituted + 0.00858713 Stearoylcardiolipin (B. subtilis) + 0.00858713 Isoheptadecanoylcardiolipin (B. subtilis) + 0.00858713 Anteisoheptadecanoylcardiolipin (B. subtilis) + Protein biosynthesis + DNA replication + RNA transcription => 45.354 H2O + 41.257 ADP + 41.2491 Phosphate + 0.184898 PPi + 0.00793966 Dimethylbenzimidazole + 0.00793966 Cobinamide + Biomass + 0.00793966 apo-ACP + 0.00722423 Peptidoglycan polymer (n-1 subunits)